One subsystem of AGORA2 Staphylococcus aureus subsp aureus IS 189, a genome-scale metabolic model of Staphylococcus aureus subsp aureus IS 189, version 2.01: 74 reactions and 30 genes.

- N-Acetyl-beta-D-mannosaminyl-1,4-N-acetyl-D- glucosaminyldiphosphoundecaprenol + 45 CDPglycerol <=> 45 CMP + 45 H+ + Prenol-45n teichoic acid in the cytosol. CDP-glycerol polyglycerophosphate glycerophosphotransferase, encoded by IS189_1851 and unknown gene.
- 45 D-alanine + 45 ATP + Prenol-45n teichoic acid => 45 AMP + 45 H2O + 45 Diphosphate + Prenol-45n teichoic acid-alanine substituted in the cytosol. D-alanine-polyphosphoribitol ligase, encoded by IS189_0914 and IS189_0913 and IS189_0912 and IS189_0911.
- Peptidoglycan polymer (n-1 subunits) + Prenol-45n teichoic acid-alanine substituted <=> glycerol teichoic acid (n=45), linked, D-ala substituted + Undecaprenyl phosphate in the cytosol. Teichoic acid D-alanine substituted export, encoded by (IS189_1852 or IS189_2281) and (IS189_2282 or IS189_1853).
- UDP-N-acetyl-alpha-D-glucosamine(2-) + Undecaprenyl phosphate => UMP + Undecaprenyl diphospho N-acetyl-glucosamine in the cytosol. UDP-N-acetylglucosamine:undecaprenylphosphate N-acetylglucosamine -1-phosphate transferase (EC 2.7.8.33), encoded by IS189_1031.
- H2O + 30 UDP-N-acetyl-D-galactosamine(2-) + 30 UDPglucose <=> minor teichoic acid (acetylgalactosamine glucose phosphate, n=30) + 30 UDP + 30 UMP in the cytosol. Minor teichoic acid synthesis (n=30), no gene assigned.
- 45 UDP-N-acetyl-D-galactosamine(2-) + 45 UDP-D-glucuronate <=> 45 H+ + teichuronic acid (GlcA + GalNac, 45 repeating unit) + 45 UDP + 45 UMP in the cytosol. teichuronic acid n=45 unlinked GalNAc-GlcA repeated, encoded by unknown genes and IS189_0582.
- UDP-N-acetylmuramoyl-L-alanyl-gamma-D-glutamyl-L-lysyl-D-alanyl-D-alanine + Undecaprenyl phosphate => Undecaprenyl-diphospho-N-acetylmuramoyl-L-alanyl-gamma-D-glutamyl-L-lysyl-D-alanyl-D-alanine + UMP in the cytosol. phospho-N-acetylmuramoyl-pentapeptide-transferase (gamma-glutamate) (EC 2.7.8.13), encoded by IS189_1398.
- Undecaprenyl-diphospho-N-acetylmuramoyl-L-alanyl-gamma-D-glutamyl-L-lysyl-D-alanyl-D-alanine + UDP-N-acetyl-alpha-D-glucosamine(2-) => H+ + Undecaprenyl-diphospho-N-acetylmuramoyl-(N-acetylglucosamine)-L-alanyl-gamma-D-glutamyl-L-lysyl-D-alanyl-D-alanine + UDP in the cytosol. UDP-N-acetylglucosamine-N-acetylmuramyl-(pentapeptide)pyrophosphoryl-undecaprenol N-acetylglucosamine transferase (EC 2.4.1.227), encoded by IS189_1064.
- ATP + Ammonium + Undecaprenyl-diphospho-N-acetylmuramoyl-(N-acetylglucosamine)-L-alanyl-gamma-D-glutamyl-L-lysyl-D-alanyl-D-alanine => ADP + H+ + phosphate + Undecaprenyl-diphospho-N-acetylmuramoyl-(N-acetylglucosamine)-L-alanyl-D-isoglutaminyl-L-lysyl-D-alanyl-D-alanine in the cytosol. glutamine synthetase (uaaGgla) (EC 6.3.1.2), encoded by IS189_1259.
- Undecaprenyl phosphate + UDP-N-acetylmuramoyl-L-alanyl-D-glutamyl-meso-2,6-diaminopimeloyl-D-alanyl-D-alanine => Undecaprenyl-diphospho-N-acetylmuramoyl-L-alanyl-D-glutamyl-meso-2,6-diaminopimeloyl-D-alanyl-D-alanine + UMP in the cytosol. phospho-N-acetylmuramoyl-pentapeptide-transferase (meso-2,6-diaminopimelate) (EC 2.7.8.13), encoded by IS189_1398.
- UDP-N-acetyl-alpha-D-glucosamine(2-) + Undecaprenyl-diphospho-N-acetylmuramoyl-L-alanyl-D-glutamyl-meso-2,6-diaminopimeloyl-D-alanyl-D-alanine => H+ + Undecaprenyl-diphospho-N-acetylmuramoyl-(N-acetylglucosamine)-L-ala-D-glu-meso-2,6-diaminopimeloyl-D-ala-D-ala + UDP in the cytosol. UDP-N-acetylglucosamine-N-acetylmuramyl-(pentapeptide)pyrophosphoryl-undecaprenol N-acetylglucosamine transferase (EC 2.4.1.227), encoded by IS189_1064.
- ATP + Ammonium + Undecaprenyl-diphospho-N-acetylmuramoyl-(N-acetylglucosamine)-L-ala-D-glu-meso-2,6-diaminopimeloyl-D-ala-D-ala => ADP + H+ + phosphate + Undecaprenyl-diphospho-N-acetylmuramoyl-(N-acetylglucosamine)-L-alanyl-D-glutaminyl-meso-2,6-diaminopimeloyl-D-alanyl-D-alanine in the cytosol. glutamine synthetase (uaagmda) (EC 6.3.1.2), encoded by IS189_1259.
- Peptidoglycan polymer (n-1 subunits) + H+ + Undecaprenyl-diphospho-N-acetylmuramoyl-(N-acetylglucosamine)-L-ala-D-glu-meso-2,6-diaminopimeloyl-D-ala-D-ala => Peptidoglycan polymer (n subunits) + CO2 + Undecaprenyl diphosphate in the cytosol. Peptidoglycan subunit synthesis, encoded by IS189_1099 or IS189_1763.
- H2O + Undecaprenyl diphosphate => H+ + phosphate + Undecaprenyl phosphate in the cytosol. undecaprenyl-diphosphatase (EC 3.6.1.27), encoded by IS189_0387.
- Peptidoglycan polymer (n-1 subunits) + Prenol-45n teichoic acid-glucose substituted <=> glycerol teichoic acid (n=45), linked, glucose substituted + Undecaprenyl phosphate in the cytosol. Teichoic acid glucose substituted export, encoded by (IS189_2281 or IS189_1852) and (IS189_1853 or IS189_2282).
- Peptidoglycan polymer (n-1 subunits) + Prenol-45n teichoic acid <=> glycerol teichoic acid (n=45), linked, unsubstituted + Undecaprenyl phosphate in the cytosol. Teichoic acid unsubstituted export, encoded by (IS189_2282 or IS189_1853) and (IS189_1852 or IS189_2281).
- Prenol-45n teichoic acid + 45 UDPglucose <=> 45 H+ + Prenol-45n teichoic acid-glucose substituted + 45 UDP in the cytosol. Polyglycerol-phosphate alpha-glucosyltransferase, encoded by IS189_1936 or IS189_1686.
- Acetyl-CoA + D-Glucosamine 1-phosphate => N-Acetyl-D-glucosamine 1-phosphate + CoA + H+ in the cytosol. glucosamine-1-phosphate N-acetyltransferase (EC 2.3.1.157), encoded by 904787.3.853_5_4.peg.
- ATP + Ammonium + Undecaprenyl-diphospho-N-acetylmuramoyl-(N-acetylglucosamine)-L-alanyl-D-glutamyl-L-lysyl-D-alanyl-D-alanine => ADP + H+ + phosphate + Undecaprenyl-diphospho-N-acetylmuramoyl-(N-acetylglucosamine)-L-alanyl-D-glutaminyl-L-lysyl-D-alanyl-D-alanine in the cytosol. glutamine synthetase (uaaAgld) (EC 6.3.1.2), encoded by IS189_1259.
- Glycerol 3-phosphate + fa6coa,Iso-C16:0 CoA Isohexadecanoyl-CoA <=> 1-hexadecanoyl-sn-glycerol 3-phosphate + CoA in the cytosol. Hexadecanoyl(palmitoyl)-glycerol-3-phosphate O-acyltransferase, encoded by IS189_2522 and IS189_1346.
- 1,2-Diisoheptadecanoyl-sn-glycerol + UDPglucose <=> H+ + Monoglucosyl-1,2 diisoheptadecanoylglycerol + UDP in the cytosol. isoheptadecanoyl-UDP-glucosyltransferase (monoglucosyl), encoded by IS189_1709.
- Monoglucosyl-1,2 diisoheptadecanoylglycerol + UDPglucose <=> Diglucosyl-1,2 diisoheptadecanoylglycerol + H+ + UDP in the cytosol. isoheptadecanoyl-UDP-glucosyltransferase (diglucosyl), encoded by IS189_1709.
- 24 CDPglycerol + Diglucosyl-1,2 diisoheptadecanoylglycerol <=> 24 CMP + 24 H+ + Isoheptadecanoyllipoteichoic acid (n=24), linked, unsubstituted in the cytosol. isoheptadecanoyl-lipoteichoic acid synthesis (n=24), linked, unsubstituted (EC 2.7.8.12), no gene assigned.
- Isoheptadecanoyllipoteichoic acid (n=24), linked, unsubstituted + 24 UDPglucose <=> 24 H+ + Isoheptadecanoyllipoteichoic acid (n=24), linked, glucose substituted + 24 UDP in the cytosol. Isoheptadecanoyl-lipoteichoic acid synthesis n=24 linked glucose substituted, encoded by IS189_1686 or IS189_1936.
- 24 D-alanine + 24 ATP + Isoheptadecanoyllipoteichoic acid (n=24), linked, unsubstituted => 24 AMP + 24 H2O + Isoheptadecanoyllipoteichoic acid (n=24), linked, D-alanine substituted + 24 Diphosphate in the cytosol. Isoheptadecanoyl-lipoteichoic acid synthesis n=24 unlinked D-alanine substituted, encoded by IS189_0911.
- Isoheptadecanoyllipoteichoic acid (n=24), linked, unsubstituted + 24 UDP-N-acetyl-alpha-D-glucosamine(2-) <=> 24 H+ + Isoheptadecanoyllipoteichoic acid (n=24), linked, N-acetyl-D-glucosamine + 24 UDP in the cytosol. isoheptadecanoyl-lipoteichoic acid synthesis (n=24), linked, N-acetylglucosamine substituted (EC 2.7.8.-), encoded by IS189_1031.
- 1,2-Diisopentadecanoyl-sn-glycerol + UDPglucose <=> H+ + Monoglucosyl-1,2 diisopentadecanoylglycerol + UDP in the cytosol. isopentadecanoyl-UDP-glucosyltransferase (monoglucosyl), encoded by IS189_1709.
- Monoglucosyl-1,2 diisopentadecanoylglycerol + UDPglucose <=> Diglucosyl-1,2 diisopentadecanoylglycerol + H+ + UDP in the cytosol. isopentadecanoyl-UDP-glucosyltransferase (diglucosyl), encoded by IS189_1709.
- 1,2-Diisotetradecanoyl-sn-glycerol + UDPglucose <=> H+ + Monoglucosyl-1,2 diisotetradecanoylglycerol + UDP in the cytosol. isotetradecanoyl-UDP-glucosyltransferase (monoglucosyl), encoded by IS189_1709.
- Monoglucosyl-1,2 diisotetradecanoylglycerol + UDPglucose <=> Diglucosyl-1,2 diisotetradecanoylglycerol + H+ + UDP in the cytosol. isotetradecanoyl-UDP-glucosyltransferase (diglucosyl), encoded by IS189_1709.
- 1,2-Diisohexadecanoyl-sn-glycerol + UDPglucose <=> H+ + Monoglucosyl-1,2 diisohexadecanoylglycerol + UDP in the cytosol. isohexadecanoyl-UDP-glucosyltransferase (monoglucosyl), encoded by IS189_1709.
- Monoglucosyl-1,2 diisohexadecanoylglycerol + UDPglucose <=> Diglucosyl-1,2 diisohexadecanoylglycerol + H+ + UDP in the cytosol. isohexadecanoyl-UDP-glucosyltransferase (diglucosyl), encoded by IS189_1709.
- 1,2-Diacyl-sn-glycerol (ditetradecanoyl, n-C14:0) + UDPglucose <=> H+ + Monoglucosyl-1,2 dimyristoylglycerol + UDP in the cytosol. Myristoyl-UDP-glucosyltransferase monoglucosyl, encoded by IS189_1709.
- Monoglucosyl-1,2 dimyristoylglycerol + UDPglucose <=> Diglucosyl-1,2 dimyristoylglycerol + H+ + UDP in the cytosol. Myristoyl-UDP-glucosyltransferase diglucosyl, encoded by IS189_1709.
- D-Glucosamine 1-phosphate <=> D-Glucosamine 6-phosphate in the cytosol. phosphoglucosamine mutase (EC 5.4.2.10), encoded by 904787.3.3082_3.peg or 904787.3.478_3.peg.
- 1,2-Diacyl-sn-glycerol (dihexadecanoyl, n-C16:0) + UDPglucose <=> H+ + Monoglucosyl-1,2 dipalmitoylglycerol + UDP in the cytosol. Palmitoyl-UDP-glucosyltransferase monoglucosyl, encoded by IS189_1709.
- Monoglucosyl-1,2 dipalmitoylglycerol + UDPglucose <=> Diglucosyl-1,2 dipalmitoylglycerol + H+ + UDP in the cytosol. Palmitoyl-UDP-glucosyltransferase diglucosyl, encoded by IS189_1709.
- Glycerol 3-phosphate + Stearoyl-CoA (n-C18:0CoA) => 1-octadecanoyl-sn-glycerol 3-phosphate + CoA in the cytosol. Stearoyl-glycerol-3-phosphate O-acyltransferase, encoded by IS189_2522 and IS189_1346.
- 1,2-Diacyl-sn-glycerol (dioctadecanoyl, n-C18:0) + UDPglucose => H+ + Monoglucosyl-1,2 distearoylglycerol + UDP in the cytosol. Stearoyl-UDP-glucosyltransferase monoglucosyl, encoded by IS189_1709.
- Monoglucosyl-1,2 distearoylglycerol + UDPglucose => Diglucosyl-1,2 distearoylglycerol + H+ + UDP in the cytosol. Stearoyl-UDP-glucosyltransferase diglucosyl, encoded by IS189_1709.
- 24 CDPglycerol + Diglucosyl-1,2 distearoylglycerol <=> 24 CMP + 24 H+ + Stearoyllipoteichoic acid (n=24), linked, unsubstituted in the cytosol. stearoyl-lipoteichoic acid synthesis (n=24), linked, unsubstituted (EC 2.7.8.12), no gene assigned.
- Stearoyllipoteichoic acid (n=24), linked, unsubstituted + 24 UDPglucose <=> 24 H+ + Stearoyllipoteichoic acid (n=24), linked, glucose substituted + 24 UDP in the cytosol. Stearoyl-lipoteichoic acsd synthesis n=24 linked glucose substituted, encoded by IS189_1936 or IS189_1686.
- 24 D-alanine + 24 ATP + Stearoyllipoteichoic acid (n=24), linked, unsubstituted => 24 AMP + 24 H2O + 24 Diphosphate + Stearoyllipoteichoic acid (n=24), linked, D-alanine substituted in the cytosol. Stearoyl-lipoteichoic acid synthesis n=24 unlinked D-alanine substituted, encoded by IS189_0911.
- Stearoyllipoteichoic acid (n=24), linked, unsubstituted + 24 UDP-N-acetyl-alpha-D-glucosamine(2-) <=> 24 H+ + Stearoyllipoteichoic acid (n=24), linked, N-acetyl-D-glucosamine + 24 UDP in the cytosol. stearoyl-lipoteichoic acid synthesis (n=24), linked, N-acetylglucosamine substituted (EC 2.7.8.-), encoded by IS189_1031.
- Glycerol 3-phosphate + Tetradecanoyl-CoA (n-C14:0CoA) <=> 1-tetradecanoyl-sn-glycerol 3-phosphate + CoA in the cytosol. Tetradecanoyl-CoA(myristoyl)-glycerol-3-phosphate O-acyltransferase, encoded by IS189_2522 and IS189_1346.
- 24 CDPglycerol + Diglucosyl-1,2 dianteisoheptadecanoylglycerol <=> Anteisoheptadecanoyllipoteichoic acid (n=24), linked, unsubstituted + 24 CMP + 24 H+ in the cytosol. anteisoheptadecanoyl-lipoteichoic acid synthesis (n=24), linked, unsubstituted (EC 2.7.8.12), no gene assigned.
- Anteisoheptadecanoyllipoteichoic acid (n=24), linked, unsubstituted + 24 UDPglucose <=> Anteisoheptadecanoyllipoteichoic acid (n=24), linked, glucose substituted + 24 H+ + 24 UDP in the cytosol. Anteisoheptadecanoyl-lipoteichoic acid synthesis n=24 linked glucose substituted, encoded by IS189_1686 or IS189_1936.
- Anteisoheptadecanoyllipoteichoic acid (n=24), linked, unsubstituted + 24 D-alanine + 24 ATP => Anteisoheptadecanoyllipoteichoic acid (n=24), linked, D-alanine substituted + 24 AMP + 24 H2O + 24 Diphosphate in the cytosol. Anteisoheptadecanoyl-lipoteichoic acid synthesis n=24 unlinked D-alanine substituted, encoded by IS189_0911.
- Anteisoheptadecanoyllipoteichoic acid (n=24), linked, unsubstituted + 24 UDP-N-acetyl-alpha-D-glucosamine(2-) <=> Anteisoheptadecanoyllipoteichoic acid (n=24), linked, N-acetyl-D-glucosamine + 24 H+ + 24 UDP in the cytosol. anteisoheptadecanoyl-lipoteichoic acid synthesis (n=24), linked, N-acetylglucosamine substituted (EC 2.7.8.-), encoded by IS189_1031.
- Myristoyllipoteichoic acid (n=24), linked, unsubstituted + 24 UDPglucose <=> 24 H+ + Myristoyllipoteichoic acid (n=24), linked, glucose substituted + 24 UDP in the cytosol. Myristoyl-lipoteichoic acid synthesis n=24 linked glucose substituted, encoded by IS189_1936 or IS189_1686.
- Palmitoyllipoteichoic acid (n=24), linked, unsubstituted + 24 UDPglucose <=> 24 H+ + Palmitoyllipoteichoic acid (n=24), linked, glucose substituted + 24 UDP in the cytosol. Palmitoyl-lipoteichoic acid synthesis n=24 linked glucose substituted, encoded by IS189_1686 or IS189_1936.
- Anteisopentadecanoyllipoteichoic acid (n=24), linked, unsubstituted + 24 UDPglucose <=> Anteisopentadecanoyllipoteichoic acid (n=24), linked, glucose substituted + 24 H+ + 24 UDP in the cytosol. Anteisopentadecanoyl-lipoteichoic acid synthesis n=24 linked glucose substituted, encoded by IS189_1686 or IS189_1936.
- Isotetradecanoyllipoteichoic acid (n=24), linked, unsubstituted + 24 UDPglucose <=> 24 H+ + Isotetradecanoyllipoteichoic acid (n=24), linked, glucose substituted + 24 UDP in the cytosol. Isotetradecanoyl-lipoteichoic acid synthesis n=24 linked glucose substituted, encoded by IS189_1686 or IS189_1936.
- Isopentadecanoyllipoteichoic acid (n=24), linked, unsubstituted + 24 UDPglucose <=> 24 H+ + Isopentadecanoyllipoteichoic acid (n=24), linked, glucose substituted + 24 UDP in the cytosol. Isopentadecanoyl-lipoteichoic acid synthesis n=24 linked glucose substituted, encoded by IS189_1936 or IS189_1686.
- Isohexadecanoyllipoteichoic acid (n=24), linked, unsubstituted + 24 UDPglucose <=> 24 H+ + Isohexadecanoyllipoteichoic acid (n=24), linked, glucose substituted + 24 UDP in the cytosol. Isohexadecanoyl-lipoteichoic acid synthesis n=24 linked glucose substituted, encoded by IS189_1936 or IS189_1686.
- 24 D-alanine + 24 ATP + Myristoyllipoteichoic acid (n=24), linked, unsubstituted => 24 AMP + 24 H2O + Myristoyllipoteichoic acid (n=24), linked, D-alanine substituted + 24 Diphosphate in the cytosol. Myristoyl-lipoteichoic acid synthesis n=24 unlinked D-alanine substituted, encoded by IS189_0911.
- 24 D-alanine + 24 ATP + Palmitoyllipoteichoic acid (n=24), linked, unsubstituted => 24 AMP + 24 H2O + Palmitoyllipoteichoic acid (n=24), linked, D-alanine substituted + 24 Diphosphate in the cytosol. Palmitoyl-lipoteichoic acid synthesis n=24 unlinked D-alanine substituted, encoded by IS189_0911.
- Anteisopentadecanoyllipoteichoic acid (n=24), linked, unsubstituted + 24 D-alanine + 24 ATP => Anteisopentadecanoyllipoteichoic acid (n=24), linked, D-alanine substituted + 24 AMP + 24 H2O + 24 Diphosphate in the cytosol. Anteisopentadecanoyl-lipoteichoic acid synthesis n=24 unlinked D-alanine substituted, encoded by IS189_0911.
- 24 D-alanine + 24 ATP + Isotetradecanoyllipoteichoic acid (n=24), linked, unsubstituted => 24 AMP + 24 H2O + Isotetradecanoyllipoteichoic acid (n=24), linked, D-alanine substituted + 24 Diphosphate in the cytosol. Isotetradecanoyl-lipoteichoic acid synthesis n=24 unlinked D-alanine substituted, encoded by IS189_0911.
- 24 D-alanine + 24 ATP + Isopentadecanoyllipoteichoic acid (n=24), linked, unsubstituted => 24 AMP + 24 H2O + Isopentadecanoyllipoteichoic acid (n=24), linked, D-alanine substituted + 24 Diphosphate in the cytosol. Isopentadecanoyl-lipoteichoic acid synthesis n=24 unlinked D-alanine substituted, encoded by IS189_0911.
- 24 D-alanine + 24 ATP + Isohexadecanoyllipoteichoic acid (n=24), linked, unsubstituted => 24 AMP + 24 H2O + Isohexadecanoyllipoteichoic acid (n=24), linked, D-alanine substituted + 24 Diphosphate in the cytosol. Isohexadecanoyl-lipoteichoic acid synthesis n=24 unlinked D-alanine substituted, encoded by IS189_0911.
- Myristoyllipoteichoic acid (n=24), linked, unsubstituted + 24 UDP-N-acetyl-alpha-D-glucosamine(2-) <=> 24 H+ + Myristoyllipoteichoic acid (n=24), linked, N-acetyl-D-glucosamine + 24 UDP in the cytosol. myristoyl-lipoteichoic acid synthesis (n=24), linked, N-acetylglucosamine substituted (EC 2.7.8.-), encoded by IS189_1031.
- Palmitoyllipoteichoic acid (n=24), linked, unsubstituted + 24 UDP-N-acetyl-alpha-D-glucosamine(2-) <=> 24 H+ + Palmitoyllipoteichoic acid (n=24), linked, N-acetyl-D-glucosamine + 24 UDP in the cytosol. palmitoyl-lipoteichoic acid synthesis (n=24), linked, N-acetylglucosamine substituted (EC 2.7.8.-), encoded by IS189_1031.
- Anteisopentadecanoyllipoteichoic acid (n=24), linked, unsubstituted + 24 UDP-N-acetyl-alpha-D-glucosamine(2-) <=> Anteisopentadecanoyllipoteichoic acid (n=24), linked, N-acetyl-D-glucosamine + 24 H+ + 24 UDP in the cytosol. anteisopentadecanoyl-lipoteichoic acid synthesis (n=24), linked, N-acetylglucosamine substituted (EC 2.7.8.-), encoded by IS189_1031.
- Isotetradecanoyllipoteichoic acid (n=24), linked, unsubstituted + 24 UDP-N-acetyl-alpha-D-glucosamine(2-) <=> 24 H+ + Isotetradecanoyllipoteichoic acid (n=24), linked, N-acetyl-D-glucosamine + 24 UDP in the cytosol. isotetradecanoyl-lipoteichoic acid synthesis (n=24), linked, N-acetylglucosamine substituted (EC 2.7.8.-), encoded by IS189_1031.
- Isopentadecanoyllipoteichoic acid (n=24), linked, unsubstituted + 24 UDP-N-acetyl-alpha-D-glucosamine(2-) <=> 24 H+ + Isopentadecanoyllipoteichoic acid (n=24), linked, N-acetyl-D-glucosamine + 24 UDP in the cytosol. isopentadecanoyl-lipoteichoic acid synthesis (n=24), linked, N-acetylglucosamine substituted (EC 2.7.8.-), encoded by IS189_1031.
- Isohexadecanoyllipoteichoic acid (n=24), linked, unsubstituted + 24 UDP-N-acetyl-alpha-D-glucosamine(2-) <=> 24 H+ + Isohexadecanoyllipoteichoic acid (n=24), linked, N-acetyl-D-glucosamine + 24 UDP in the cytosol. isohexadecanoyl-lipoteichoic acid synthesis (n=24), linked, N-acetylglucosamine substituted (EC 2.7.8.-), encoded by IS189_1031.
- H+ + NADPH + UDP-N-acetyl-3-O-(1-carboxyvinyl)-D-glucosamine => NADP+ + UDP-N-acetylmuramate in the cytosol. UDP-N-acetylenolpyruvoylglucosamine reductase (EC 1.1.1.158), encoded by IS189_1041.
- L-alanine + ATP + UDP-N-acetylmuramate => ADP + H+ + phosphate + UDP-N-acetylmuramoyl-L-alanine in the cytosol. UDP-N-acetylmuramoyl-L-alanine synthetase (EC 6.3.2.8), encoded by IS189_1774.
- ATP + D-Glutamate + UDP-N-acetylmuramoyl-L-alanine => ADP + H+ + phosphate + UDP-N-acetylmuramoyl-L-alanyl-D-glutamate in the cytosol. UDP-N-acetylmuramoyl-L-alanyl-D-glutamate synthetase (EC 6.3.2.9), encoded by IS189_1397.
- meso-2,6-Diaminoheptanedioate + ATP + UDP-N-acetylmuramoyl-L-alanyl-D-glutamate => ADP + H+ + phosphate + UDP-N-acetylmuramoyl-L-alanyl-D-gamma-glutamyl-meso-2,6-diaminopimelate in the cytosol. UDP-N-acetylmuramoyl-L-alanyl-D-glutamyl-meso-2,6-diaminopimelate synthetase (EC 6.3.2.13), no gene assigned.
- D-Alanyl-D-alanine + ATP + UDP-N-acetylmuramoyl-L-alanyl-D-gamma-glutamyl-meso-2,6-diaminopimelate => ADP + H+ + phosphate + UDP-N-acetylmuramoyl-L-alanyl-D-glutamyl-meso-2,6-diaminopimeloyl-D-alanyl-D-alanine in the cytosol. UDP-N-acetylmuramoyl-L-alanyl-D-glutamyl-meso-2,6-diaminopimeloyl-D-alanyl-D-alanine synthetase (EC 6.3.2.15), no gene assigned.
- Farnesyl diphosphate + 8 Isopentenyl diphosphate => 8 Diphosphate + Undecaprenyl diphosphate in the cytosol. Undecaprenyl diphosphate synthase (EC 2.5.1.31), no gene assigned.
- 2-Octaprenyl-6-methoxy-1,4-benzoquinone + S-Adenosyl-L-methionine => 2-Octaprenyl-3-methyl-6-methoxy-1,4-benzoquinone + S-Adenosyl-L-homocysteine + H+ in the cytosol. URFGTT (EC 2.1.1.-), encoded by 904787.3.1459_13.peg or 904787.3.2854_13.peg.

Genes: IS189_1031, IS189_0914, IS189_0913, IS189_0912, IS189_0911, IS189_1851, 904787.3.853_5_4.peg, IS189_1259, IS189_2522, IS189_1346, IS189_1709, IS189_1398, IS189_1099, IS189_1763, 904787.3.3082_3.peg, 904787.3.478_3.peg, IS189_1936, IS189_1686, IS189_1852, IS189_2281, IS189_2282, IS189_1853, IS189_0582, IS189_1064, IS189_1397, IS189_1774, IS189_1041, IS189_0387, 904787.3.1459_13.peg, 904787.3.2854_13.peg

Subsystem: Cell wall biosynthesis